Transport, Inner Membrane in an organism or community that the file does not name (part 2 of 2)
Subsystem of SRR9274917.asm1 (Gibbons-Lab/2021_microbiome_course_data), a genome-scale metabolic model of an organism or community that the file does not name. It holds 206 reactions and 97 genes.
The model file names no subsystems; reactions are grouped by the subsystem or pathway that their identifiers have in BiGG, VMH, KEGG or MetaCyc, so a group may be only a fragment of its pathway.

107. Ammonium transport out via K+ antiport (periplasm) (NH4t4pp)
   Potassium [cytosol] + Ammonium [periplasm] => Potassium [periplasm] + Ammonium [cytosol]
   Genes: k141_83_9

108. Nitrate transport via ABC system (periplasm) (NO3abcpp), EC 3.6.3.26
   ATP [cytosol] + H2O [cytosol] + Nitrate [periplasm] => ADP [cytosol] + H+ [cytosol] + Nitrate [cytosol] + Phosphate [cytosol]
   Genes: k141_52_28 or (k141_52_28 and k141_95_18)

109. Ornithine transport via ABC system (periplasm) (ORNabcpp), EC 3.6.3.21
   ATP [cytosol] + H2O [cytosol] + Ornithine [periplasm] => ADP [cytosol] + H+ [cytosol] + Ornithine [cytosol] + Phosphate [cytosol]
   Genes: k141_125_21 or (k141_115_101 and k141_125_21) or (k141_115_100 and k141_115_101 and k141_125_21) or (k141_115_101 and k141_46_33 and k141_46_36 and k141_61_5)

110. Phosphatidate transport via ABC system (n-C12:0, periplasm) (PA120abcpp)
   ATP [cytosol] + H2O [cytosol] + 1,2-didodecanoyl-sn-glycerol 3-phosphate [cytosol] => ADP [cytosol] + H+ [cytosol] + 1,2-didodecanoyl-sn-glycerol 3-phosphate [periplasm] + Phosphate [cytosol]
   Genes: k141_15_2

111. Phosphatidate transport via ABC system (n-C14:0, periplasm) (PA140abcpp)
   ATP [cytosol] + H2O [cytosol] + 1,2-ditetradecanoyl-sn-glycerol 3-phosphate [cytosol] => ADP [cytosol] + H+ [cytosol] + 1,2-ditetradecanoyl-sn-glycerol 3-phosphate [periplasm] + Phosphate [cytosol]
   Genes: k141_15_2

112. Phosphatidate transport via ABC system (n-C14:1, periplasm) (PA141abcpp)
   ATP [cytosol] + H2O [cytosol] + 1,2-ditetradec-7-enoyl-sn-glycerol 3-phosphate [cytosol] => ADP [cytosol] + H+ [cytosol] + 1,2-ditetradec-7-enoyl-sn-glycerol 3-phosphate [periplasm] + Phosphate [cytosol]
   Genes: k141_15_2

113. Phosphatidate transport via ABC system (n-C16:0, periplasm) (PA160abcpp)
   ATP [cytosol] + H2O [cytosol] + 1,2-dihexadecanoyl-sn-glycerol 3-phosphate [cytosol] => ADP [cytosol] + H+ [cytosol] + 1,2-dihexadecanoyl-sn-glycerol 3-phosphate [periplasm] + Phosphate [cytosol]
   Genes: k141_15_2

114. Phosphatidate transport via ABC system (n-C16:1, periplasm) (PA161abcpp)
   ATP [cytosol] + H2O [cytosol] + 1,2-dihexadec-9-enoyl-sn-glycerol 3-phosphate [cytosol] => ADP [cytosol] + H+ [cytosol] + 1,2-dihexadec-9-enoyl-sn-glycerol 3-phosphate [periplasm] + Phosphate [cytosol]
   Genes: k141_15_2

115. Phosphatidate transport via ABC system (n-C18:0, periplasm) (PA180abcpp)
   ATP [cytosol] + H2O [cytosol] + 1,2-dioctadecanoyl-sn-glycerol 3-phosphate [cytosol] => ADP [cytosol] + H+ [cytosol] + 1,2-dioctadecanoyl-sn-glycerol 3-phosphate [periplasm] + Phosphate [cytosol]
   Genes: k141_15_2

116. Phosphatidate transport via ABC system (n-C18:1, periplasm) (PA181abcpp)
   ATP [cytosol] + H2O [cytosol] + 1,2-dioctadec-11-enoyl-sn-glycerol 3-phosphate [cytosol] => ADP [cytosol] + H+ [cytosol] + 1,2-dioctadec-11-enoyl-sn-glycerol 3-phosphate [periplasm] + Phosphate [cytosol]
   Genes: k141_15_2

117. Phosphatidylethanolamine transport via ABC system (n-C12:0, periplasm) (PE120abcpp)
   ATP [cytosol] + H2O [cytosol] + Phosphatidylethanolamine (didodecanoyl, n-C12:0) [cytosol] => ADP [cytosol] + H+ [cytosol] + Phosphatidylethanolamine (didodecanoyl, n-C12:0) [periplasm] + Phosphate [cytosol]
   Genes: k141_15_2

118. Phosphatidylethanolamine transport via ABC system (n-C14:0, periplasm) (PE140abcpp)
   ATP [cytosol] + H2O [cytosol] + Phosphatidylethanolamine (ditetradecanoyl, n-C14:0) [cytosol] => ADP [cytosol] + H+ [cytosol] + Phosphatidylethanolamine (ditetradecanoyl, n-C14:0) [periplasm] + Phosphate [cytosol]
   Genes: k141_15_2

119. Phosphatidylethanolamine transport via ABC system (n-C14:1, periplasm) (PE141abcpp)
   ATP [cytosol] + H2O [cytosol] + Phosphatidylethanolamine (ditetradec-7-enoyl, n-C14:1) [cytosol] => ADP [cytosol] + H+ [cytosol] + Phosphatidylethanolamine (ditetradec-7-enoyl, n-C14:1) [periplasm] + Phosphate [cytosol]
   Genes: k141_15_2

120. Phosphatidylethanolamine transport via ABC system (n-C16:0, periplasm) (PE160abcpp)
   ATP [cytosol] + H2O [cytosol] + Phosphatidylethanolamine (dihexadecanoyl, n-C16:0) [cytosol] => ADP [cytosol] + H+ [cytosol] + Phosphatidylethanolamine (dihexadecanoyl, n-C16:0) [periplasm] + Phosphate [cytosol]
   Genes: k141_15_2

121. Phosphatidylethanolamine transport via ABC system (n-C16:1, periplasm) (PE161abcpp)
   ATP [cytosol] + H2O [cytosol] + Phosphatidylethanolamine (dihexadec-9enoyl, n-C16:1) [cytosol] => ADP [cytosol] + H+ [cytosol] + Phosphatidylethanolamine (dihexadec-9enoyl, n-C16:1) [periplasm] + Phosphate [cytosol]
   Genes: k141_15_2

122. Phosphatidylethanolamine transport via ABC system (n-C18:0, periplasm) (PE180abcpp)
   ATP [cytosol] + H2O [cytosol] + Phosphatidylethanolamine (dioctadecanoyl, n-C18:0) [cytosol] => ADP [cytosol] + H+ [cytosol] + Phosphatidylethanolamine (dioctadecanoyl, n-C18:0) [periplasm] + Phosphate [cytosol]
   Genes: k141_15_2

123. Phosphatidylethanolamine transport via ABC system (n-C18:1, periplasm) (PE181abcpp)
   ATP [cytosol] + H2O [cytosol] + Phosphatidylethanolamine (dioctadec-11-enoyl, n-C18:1) [cytosol] => ADP [cytosol] + H+ [cytosol] + Phosphatidylethanolamine (dioctadec-11-enoyl, n-C18:1) [periplasm] + Phosphate [cytosol]
   Genes: k141_15_2

124. Phosphatidylglycerol transport via ABC system (n-C12:0, periplasm) (PG120abcpp)
   ATP [cytosol] + H2O [cytosol] + Phosphatidylglycerol (didodecanoyl, n-C12:0) [cytosol] => ADP [cytosol] + H+ [cytosol] + Phosphatidylglycerol (didodecanoyl, n-C12:0) [periplasm] + Phosphate [cytosol]
   Genes: k141_15_2

125. Phosphatidylglycerol transport via ABC system (n-C14:0, periplasm) (PG140abcpp)
   ATP [cytosol] + H2O [cytosol] + Phosphatidylglycerol (ditetradecanoyl, n-C14:0) [cytosol] => ADP [cytosol] + H+ [cytosol] + Phosphatidylglycerol (ditetradecanoyl, n-C14:0) [periplasm] + Phosphate [cytosol]
   Genes: k141_15_2

126. Phosphatidylglycerol transport via ABC system (n-C14:1, periplasm) (PG141abcpp)
   ATP [cytosol] + H2O [cytosol] + Phosphatidylglycerol (ditetradec-7-enoyl, n-C14:1) [cytosol] => ADP [cytosol] + H+ [cytosol] + Phosphatidylglycerol (ditetradec-7-enoyl, n-C14:1) [periplasm] + Phosphate [cytosol]
   Genes: k141_15_2

127. Phosphatidylglycerol transport via ABC system (n-C16:0, periplasm) (PG160abcpp)
   ATP [cytosol] + H2O [cytosol] + Phosphatidylglycerol (dihexadecanoyl, n-C16:0) [cytosol] => ADP [cytosol] + H+ [cytosol] + Phosphatidylglycerol (dihexadecanoyl, n-C16:0) [periplasm] + Phosphate [cytosol]
   Genes: k141_15_2

128. Phosphatidylglycerol transport via ABC system (n-C16:1, periplasm) (PG161abcpp)
   ATP [cytosol] + H2O [cytosol] + Phosphatidylglycerol (dihexadec-9-enoyl, n-C16:1) [cytosol] => ADP [cytosol] + H+ [cytosol] + Phosphatidylglycerol (dihexadec-9-enoyl, n-C16:1) [periplasm] + Phosphate [cytosol]
   Genes: k141_15_2

129. Phosphatidylglycerol transport via ABC system (n-C18:0, periplasm) (PG180abcpp)
   ATP [cytosol] + H2O [cytosol] + Phosphatidylglycerol (dioctadecanoyl, n-C18:0) [cytosol] => ADP [cytosol] + H+ [cytosol] + Phosphatidylglycerol (dioctadecanoyl, n-C18:0) [periplasm] + Phosphate [cytosol]
   Genes: k141_15_2

130. Phosphatidylglycerol transport via ABC system (n-C18:1, periplasm) (PG181abcpp)
   ATP [cytosol] + H2O [cytosol] + Phosphatidylglycerol (dioctadec-11-enoyl, n-C18:1) [cytosol] => ADP [cytosol] + H+ [cytosol] + Phosphatidylglycerol (dioctadec-11-enoyl, n-C18:1) [periplasm] + Phosphate [cytosol]
   Genes: k141_15_2

131. Phosphatidylglycerophosphate transport via ABC system (n-C12:0, periplasm) (PGP120abcpp)
   ATP [cytosol] + H2O [cytosol] + Phosphatidylglycerophosphate (didodecanoyl, n-C12:0) [cytosol] => ADP [cytosol] + H+ [cytosol] + Phosphatidylglycerophosphate (didodecanoyl, n-C12:0) [periplasm] + Phosphate [cytosol]
   Genes: k141_15_2

132. Phosphatidylglycerophosphate transport via ABC system (n-C14:0, periplasm) (PGP140abcpp)
   ATP [cytosol] + H2O [cytosol] + Phosphatidylglycerophosphate (ditetradecanoyl, n-C14:0) [cytosol] => ADP [cytosol] + H+ [cytosol] + Phosphatidylglycerophosphate (ditetradecanoyl, n-C14:0) [periplasm] + Phosphate [cytosol]
   Genes: k141_15_2

133. Phosphatidylglycerophosphate transport via ABC system (n-C14:1, periplasm) (PGP141abcpp)
   ATP [cytosol] + H2O [cytosol] + Phosphatidylglycerophosphate (ditetradec-7-enoyl, n-C14:1) [cytosol] => ADP [cytosol] + H+ [cytosol] + Phosphatidylglycerophosphate (ditetradec-7-enoyl, n-C14:1) [periplasm] + Phosphate [cytosol]
   Genes: k141_15_2

134. Phosphatidylglycerophosphate transport via ABC system (n-C16:0, periplasm) (PGP160abcpp)
   ATP [cytosol] + H2O [cytosol] + Phosphatidylglycerophosphate (dihexadecanoyl, n-C16:0) [cytosol] => ADP [cytosol] + H+ [cytosol] + Phosphatidylglycerophosphate (dihexadecanoyl, n-C16:0) [periplasm] + Phosphate [cytosol]
   Genes: k141_15_2

135. Phosphatidylglycerophosphate transport via ABC system (n-C16:1, periplasm) (PGP161abcpp)
   ATP [cytosol] + H2O [cytosol] + Phosphatidylglycerophosphate (dihexadec-9-enoyl, n-C16:1) [cytosol] => ADP [cytosol] + H+ [cytosol] + Phosphatidylglycerophosphate (dihexadec-9-enoyl, n-C16:1) [periplasm] + Phosphate [cytosol]
   Genes: k141_15_2

136. Phosphatidylglycerophosphate transport via ABC system (n-C18:0, periplasm) (PGP180abcpp)
   ATP [cytosol] + H2O [cytosol] + Phosphatidylglycerophosphate (dioctadecanoyl, n-C18:0) [cytosol] => ADP [cytosol] + H+ [cytosol] + Phosphatidylglycerophosphate (dioctadecanoyl, n-C18:0) [periplasm] + Phosphate [cytosol]
   Genes: k141_15_2

137. Phosphatidylglycerophosphate transport via ABC system (n-C18:1, periplasm) (PGP181abcpp)
   ATP [cytosol] + H2O [cytosol] + Phosphatidylglycerophosphate (dioctadec-11-enoyl, n-C18:1) [cytosol] => ADP [cytosol] + H+ [cytosol] + Phosphatidylglycerophosphate (dioctadec-11-enoyl, n-C18:1) [periplasm] + Phosphate [cytosol]
   Genes: k141_15_2

138. L-phenylalanine reversible transport via proton symport (periplasm) (PHEt2rpp)
   H+ [periplasm] + L-Phenylalanine [periplasm] => H+ [cytosol] + L-Phenylalanine [cytosol]
   Genes: k141_48_7

139. Na+/Propionate symporter (periplasm) (PPAt4pp)
   Sodium [periplasm] + Propionate (n-C3:0) [periplasm] => Sodium [cytosol] + Propionate (n-C3:0) [cytosol]
   Genes: k141_44_23

140. L-proline transport via ABC system (periplasm) (PROabcpp)
   ATP [cytosol] + H2O [cytosol] + L-Proline [periplasm] => ADP [cytosol] + H+ [cytosol] + Phosphate [cytosol] + L-Proline [cytosol]
   Genes: k141_125_37 or k141_41_9 or (k141_46_34 and k141_61_2 and k141_61_4) or (k141_88_19 and k141_88_20 and k141_88_21 and k141_88_22)

141. L-proline reversible transport via proton symport (periplasm) (PROt2rpp)
   H+ [periplasm] + L-Proline [periplasm] => H+ [cytosol] + L-Proline [cytosol]
   Genes: k141_48_7 or k141_97_7

142. Na+/Proline-L symporter (periplasm) (PROt4pp)
   Sodium [periplasm] + L-Proline [periplasm] => Sodium [cytosol] + L-Proline [cytosol]
   Genes: k141_44_23

143. Putrescine transport via ABC system (periplasm) (PTRCabcpp), EC 3.6.3.31
   ATP [cytosol] + H2O [cytosol] + Putrescine [periplasm] => ADP [cytosol] + H+ [cytosol] + Phosphate [cytosol] + Putrescine [cytosol]
   Genes: k141_115_94 or k141_73_1 or k141_93_47 or k141_95_67 or (k141_15_13 and k141_95_67) or (k141_56_3 and k141_95_67)

144. Putrescine transport in via proton symport (PTRCt2pp)
   H+ [periplasm] + Putrescine [periplasm] => H+ [cytosol] + Putrescine [cytosol]
   Genes: k141_34_8

145. Quinate transport (periplasm) (QUIN2tpp)
   Quinate [periplasm] <=> Quinate [cytosol]

146. Quinateproton symport transport (QUINtpp)
   H+ [periplasm] + Quinate [periplasm] => H+ [cytosol] + Quinate [cytosol]
   Genes: k141_126_12

147. R 3 Hydroxy acid transport diffusion C142   periplasm (RHA142tpp)
   3 hydroxy 5Z 8Z tetradecedienic acid [periplasm] <=> 3 hydroxy 5Z 8Z tetradecedienic acid [cytosol]

148. D-ribose transport via ABC system (periplasm) (RIBabcpp), EC 3.6.3.17
   ATP [cytosol] + H2O [cytosol] + D-Ribose [periplasm] => ADP [cytosol] + H+ [cytosol] + Phosphate [cytosol] + D-Ribose [cytosol]
   Genes: k141_128_46 or (k141_128_46 and k141_61_17) or (k141_115_20 and k141_15_20 and k141_61_16) or (k141_128_46 and k141_61_14 and k141_61_16) or (k141_61_14 and k141_61_15 and k141_61_16) or (k141_61_14 and k141_61_16 and k141_61_17) or (k141_61_14 and k141_61_15 and k141_61_16 and k141_61_17)

149. Salmochelin S4 transport via ABC system periplasm (SALCHS4abcpp)
   ATP [cytosol] + H2O [cytosol] + Salmochelin-S4 [cytosol] => ADP [cytosol] + H+ [cytosol] + Phosphate [cytosol] + Salmochelin-S4 [periplasm]
   Genes: k141_15_1

150. L-serine export via facilitated transport (SERtpp)
   L-Serine [cytosol] => L-Serine [periplasm]

151. Shikimate transport in via proton symport (periplasm) (SKMt2pp)
   H+ [periplasm] + Shikimate [periplasm] => H+ [cytosol] + Shikimate [cytosol]
   Genes: k141_126_12

152. Sulfite transport via ABC system (periplasm) (SO3abcpp)
   ATP [cytosol] + H2O [cytosol] + Sulfite [periplasm] => ADP [cytosol] + H+ [cytosol] + Phosphate [cytosol] + Sulfite [cytosol]
   Genes: k141_95_67 or (k141_95_67 and k141_96_3)

153. Sucrose transport via PEP:Pyr  (periplasm) (SUCptspp)
   Phosphoenolpyruvate [cytosol] + Sucrose [periplasm] => Pyruvate [cytosol] + Sucrose 6-phosphate [cytosol]
   Genes: k141_32_30 or k141_55_2

154. Trinitrotoluene transport via diffusion  periplasm to cytosol  irreversible (TNTtpp)
   2 4 6 Trinitrotoluene [periplasm] => 2 4 6 Trinitrotoluene [cytosol]

155. Trehalose transport via PEP:Pyr PTS (periplasm) (TREptspp), EC 2.7.1.69
   Phosphoenolpyruvate [cytosol] + Trehalose [periplasm] => Pyruvate [cytosol] + Alpha,alpha'-Trehalose 6-phosphate [cytosol]
   Genes: k141_55_2

156. L-tryptophan reversible transport via proton symport (periplasm) (TRPt2rpp)
   H+ [periplasm] + L-Tryptophan [periplasm] => H+ [cytosol] + L-Tryptophan [cytosol]
   Genes: k141_48_7

157. L-tyrosine reversible transport via proton symport (periplasm) (TYRt2rpp)
   H+ [periplasm] + L-Tyrosine [periplasm] => H+ [cytosol] + L-Tyrosine [cytosol]
   Genes: k141_48_7

158. UHBZ1t LPAREN pp RPAREN (UHBZ1t_pp)
   4-Hydroxybenzoate [periplasm] + H+ [periplasm] => 4-Hydroxybenzoate [cytosol] + H+ [cytosol]
   Genes: k141_58_39

159. Uric acid transporter (URATEtpp)
   H+ [periplasm] + Urate [periplasm] => H+ [cytosol] + Urate [cytosol]
   Genes: k141_99_26

160. Uracil transport in via proton symport (periplasm) (URAt2pp)
   H+ [periplasm] + Uracil [periplasm] => H+ [cytosol] + Uracil [cytosol]
   Genes: k141_99_26 or k141_99_5

161. Urea transport via facilitate diffusion (periplasm) (UREAtpp)
   Urea [periplasm] <=> Urea [cytosol]
   Genes: k141_55_3

162. Xanthine transport in via proton symport (periplasm) (XANt2pp)
   H+ [periplasm] + Xanthine [periplasm] => H+ [cytosol] + Xanthine [cytosol]
   Genes: k141_99_26 or k141_99_5

163. D-xylose transport via ABC system (periplasm) (XYLabcpp)
   ATP [cytosol] + H2O [cytosol] + D-Xylose [periplasm] => ADP [cytosol] + H+ [cytosol] + Phosphate [cytosol] + D-Xylose [cytosol]
   Genes: (k141_128_46 and k141_128_47) or (k141_128_45 and k141_128_46 and k141_128_47)

164. D-xylose transport in via proton symport (periplasm) (XYLt2pp)
   H+ [periplasm] + D-Xylose [periplasm] => H+ [cytosol] + D-Xylose [cytosol]
   Genes: k141_32_29

165. Autoinducer-2 ABC transporter (AI2abcpp)
   ATP [cytosol] + H2O [cytosol] + (2R,4S)-2-methyl-2,3,3,4-tetrahydroxytetrahydrofuran [periplasm] => ADP [cytosol] + H+ [cytosol] + (2R,4S)-2-methyl-2,3,3,4-tetrahydroxytetrahydrofuran [cytosol] + Phosphate [cytosol]
   Genes: k141_59_3 and k141_61_17

166. Quorum signal AI-2 exporter (AI2tpp)
   (2R,4S)-2-methyl-2,3,3,4-tetrahydroxytetrahydrofuran [cytosol] => (2R,4S)-2-methyl-2,3,3,4-tetrahydroxytetrahydrofuran [periplasm]

167. Arsenate reversible transport via symport (periplasm) (ASO4rt2rpp)
   Arsenate [periplasm] + H+ [periplasm] => Arsenate [cytosol] + H+ [cytosol]
   Genes: k141_99_11

168. Arsenate transporter via sodium antiport (periplasm) (ASO4t4pp)
   Arsenate [cytosol] + Sodium [periplasm] => Arsenate [periplasm] + Sodium [cytosol]
   Genes: k141_95_55

169. D-carnitine transport via ABC system (periplasm) (CRNDabcpp)
   ATP [cytosol] + D-Carnitine [periplasm] + H2O [cytosol] => ADP [cytosol] + D-Carnitine [cytosol] + H+ [cytosol] + Phosphate [cytosol]
   Genes: k141_41_9

170. L-carnitine/D-carnitine antiporter (periplasm) (CRNt8pp)
   D-Carnitine [cytosol] + L-Carnitine [periplasm] => D-Carnitine [periplasm] + L-Carnitine [cytosol]

171. D-carnitine outward transport (H+ antiport) (CRNDt2rpp)
   D-Carnitine [periplasm] + H+ [periplasm] => D-Carnitine [cytosol] + H+ [cytosol]
   Genes: k141_97_7

172. Chromate transport via ABC system (periplasm) (CRO4abcpp)
   ATP [cytosol] + Chromate [periplasm] + H2O [cytosol] => ADP [cytosol] + Chromate [cytosol] + H+ [cytosol] + Phosphate [cytosol]
   Genes: k141_95_67 or (k141_95_67 and k141_96_3)

173. Chromate transport out via proton antiport (cytoplasm to periplasm) (CRO4t3pp)
   Chromate [cytosol] + H+ [periplasm] => Chromate [periplasm] + H+ [cytosol]

174. L-cysteine export via ABC system (cytoplasm to periplasm) (CYSabc2pp), EC 3.6.3.21
   ATP [cytosol] + L-Cysteine [cytosol] + H2O [cytosol] => ADP [cytosol] + L-Cysteine [periplasm] + H+ [cytosol] + Phosphate [cytosol]
   Genes: k141_115_14 or (k141_115_14 and k141_15_2) or (k141_115_14 and k141_35_10)

175. L-cysteine uptake via ABC system (periplasm) (CYSabcpp), EC 3.6.3.21
   ATP [cytosol] + L-Cysteine [periplasm] + H2O [cytosol] => ADP [cytosol] + L-Cysteine [cytosol] + H+ [cytosol] + Phosphate [cytosol]
   Genes: (k141_115_100 and k141_46_35 and k141_46_36) or (k141_46_33 and k141_46_35 and k141_46_36)

176. D-arabinose transport via ABC system (periplasm) (DARBabcpp)
   D Arabinose [periplasm] + ATP [cytosol] + H2O [cytosol] => ADP [cytosol] + D Arabinose [cytosol] + H+ [cytosol] + Phosphate [cytosol]
   Genes: k141_128_43 or k141_128_46

177. D-arabinose transport via proton antiport (periplasm) (DARBt3ipp)
   D Arabinose [cytosol] + H+ [periplasm] => D Arabinose [periplasm] + H+ [cytosol]

178. D-arabinose transport via proton symport (periplasm) (DARBt2rpp)
   D Arabinose [periplasm] + H+ [periplasm] => D Arabinose [cytosol] + H+ [cytosol]
   Genes: k141_32_29

179. Glycine betaine transport via ABC system (periplasm) (GLYBabcpp)
   ATP [cytosol] + Glycine betaine [periplasm] + H2O [cytosol] => ADP [cytosol] + Glycine betaine [cytosol] + H+ [cytosol] + Phosphate [cytosol]
   Genes: k141_59_7

180. Glycine betaine transport via proton antiport (periplasm) (GLYBt3pp)
   Glycine betaine [cytosol] + H+ [periplasm] => Glycine betaine [periplasm] + H+ [cytosol]

181. Glycine betaine transport via proton symport (periplasm) (GLYBt2pp)
   Glycine betaine [periplasm] + H+ [periplasm] => Glycine betaine [cytosol] + H+ [cytosol]
   Genes: k141_97_7

182. Glycine transport in via proton symport (periplasm) (GLYt2pp)
   Glycine [periplasm] + H+ [periplasm] => Glycine [cytosol] + H+ [cytosol]
   Genes: k141_48_11

183. Glycine transport via facillitated diffusion (GLYtpp)
   Glycine [cytosol] <=> Glycine [periplasm]
   Genes: k141_55_3

184. Glutathione export via ABC system (cytoplasm to periplasm) (GTHRDabc2pp)
   ATP [cytosol] + Reduced glutathione [cytosol] + H2O [cytosol] => ADP [cytosol] + Reduced glutathione [periplasm] + H+ [cytosol] + Phosphate [cytosol]
   Genes: k141_115_14 or k141_15_2 or (k141_115_14 and k141_15_2) or (k141_115_14 and k141_35_10)

185. Reduced glutathione via ABC system (periplasm) (GTHRDabcpp)
   ATP [cytosol] + Reduced glutathione [periplasm] + H2O [cytosol] => ADP [cytosol] + Reduced glutathione [cytosol] + H+ [cytosol] + Phosphate [cytosol]
   Genes: (k141_58_30 and k141_58_31 and k141_58_69) or (k141_58_30 and k141_58_31 and k141_58_32 and k141_58_69)

186. L-isoleucine transport via ABC system (periplasm) (ILEabcpp)
   ATP [cytosol] + H2O [cytosol] + L-Isoleucine [periplasm] => ADP [cytosol] + H+ [cytosol] + L-Isoleucine [cytosol] + Phosphate [cytosol]
   Genes: (k141_46_34 and k141_61_2 and k141_61_4) or (k141_88_19 and k141_88_20 and k141_88_21 and k141_88_22)

187. L-isoleucine transport out via proton antiport (periplasm) (ILEt3pp)
   H+ [periplasm] + L-Isoleucine [cytosol] => H+ [cytosol] + L-Isoleucine [periplasm]
   Genes: k141_118_45

188. L-isoleucine reversible transport via proton symport (periplasm) (ILEt2rpp)
   H+ [periplasm] + L-Isoleucine [periplasm] => H+ [cytosol] + L-Isoleucine [cytosol]
   Genes: k141_110_64

189. Lactose transport via proton aniport (periplasm) (LCTSt3ipp)
   H+ [periplasm] + Lactose [cytosol] => H+ [cytosol] + Lactose [periplasm]

190. Lactose transport via proton symport (periplasm) (LCTStpp)
   H+ [periplasm] + Lactose [periplasm] => H+ [cytosol] + Lactose [cytosol]
   Genes: k141_70_1

191. L-leucine transport via ABC system (periplasm) (LEUabcpp)
   ATP [cytosol] + H2O [cytosol] + L-Leucine [periplasm] => ADP [cytosol] + H+ [cytosol] + L-Leucine [cytosol] + Phosphate [cytosol]
   Genes: (k141_46_34 and k141_61_2 and k141_61_4) or (k141_88_19 and k141_88_20 and k141_88_21 and k141_88_22)

192. L-leucine transport out via proton antiport (periplasm) (LEUt3pp)
   H+ [periplasm] + L-Leucine [cytosol] => H+ [cytosol] + L-Leucine [periplasm]
   Genes: k141_118_45

193. L-leucine reversible transport via proton symport (periplasm) (LEUt2rpp)
   H+ [periplasm] + L-Leucine [periplasm] => H+ [cytosol] + L-Leucine [cytosol]
   Genes: k141_110_64

194. L-methionine transport via ABC system (periplasm) (METabcpp)
   ATP [cytosol] + H2O [cytosol] + L-Methionine [periplasm] => ADP [cytosol] + H+ [cytosol] + L-Methionine [cytosol] + Phosphate [cytosol]
   Genes: (k141_29_16 and k141_29_17) or (k141_29_17 and k141_29_18) or (k141_46_34 and k141_61_2 and k141_61_4)

195. L-methionine tranport out via proton antiport (periplasm) (METt3pp)
   H+ [periplasm] + L-Methionine [cytosol] => H+ [cytosol] + L-Methionine [periplasm]
   Genes: k141_118_45

196. Manganese transport in via permease (no H+) (MN2tipp)
   Manganese [cytosol] => Manganese [periplasm]
   Genes: k141_108_3

197. Manganese (Mn+2) transport in via proton symport (periplasm) (MNt2pp)
   H+ [periplasm] + Manganese [periplasm] => H+ [cytosol] + Manganese [cytosol]
   Genes: k141_115_25 or k141_95_18

198. Spermidine transport via ABC system (periplasm) (SPMDabcpp), EC 3.6.3.31
   ATP [cytosol] + H2O [cytosol] + Spermidine [periplasm] => ADP [cytosol] + H+ [cytosol] + Phosphate [cytosol] + Spermidine [cytosol]
   Genes: k141_93_47 or k141_95_67 or (k141_15_13 and k141_95_67) or (k141_56_3 and k141_95_67)

199. Spermidine transport out via proton antiport (periplasm) (SPMDt3pp)
   H+ [periplasm] + Spermidine [cytosol] => H+ [cytosol] + Spermidine [periplasm]

200. L-threonine transport via ABC system (periplasm) (THRabcpp)
   ATP [cytosol] + H2O [cytosol] + L-Threonine [periplasm] => ADP [cytosol] + H+ [cytosol] + Phosphate [cytosol] + L-Threonine [cytosol]
   Genes: k141_88_19 and k141_88_20 and k141_88_21 and k141_88_22

201. L-threonine efflux transport via proton antiport (periplasm) (THRt2pp)
   H+ [periplasm] + L-Threonine [cytosol] => H+ [cytosol] + L-Threonine [periplasm]
   Genes: k141_118_41

202. Thymine transport out via proton antiport (periplasm) (THYMt3pp)
   H+ [periplasm] + Thymine [cytosol] => H+ [cytosol] + Thymine [periplasm]

203. Thymine transport out via proton antiport  periplasm (THYMt4pp)
   H+ [periplasm] + Thymine [periplasm] => H+ [cytosol] + Thymine [cytosol]
   Genes: k141_95_7

204. L-valine transport via ABC system (periplasm) (VALabcpp)
   ATP [cytosol] + H2O [cytosol] + L-Valine [periplasm] => ADP [cytosol] + H+ [cytosol] + Phosphate [cytosol] + L-Valine [cytosol]
   Genes: (k141_46_34 and k141_61_2 and k141_61_4) or (k141_88_19 and k141_88_20 and k141_88_21 and k141_88_22)

205. L-valine transport out via proton antiport (periplasm) (VALt3pp)
   H+ [periplasm] + L-Valine [cytosol] => H+ [cytosol] + L-Valine [periplasm]
   Genes: k141_118_45

206. L-valine reversible transport via proton symport (periplasm) (VALt2rpp)
   H+ [periplasm] + L-Valine [periplasm] => H+ [cytosol] + L-Valine [cytosol]
   Genes: k141_110_64